Fluoroquinolone-degrading microbial community (Dengtongchu/Community_gsmm): Starch and sucrose metabolism
Organism: an organism or community that the file does not name
35 reactions and 28 genes.
The model file names no subsystems; reactions are grouped by the subsystem or pathway that their identifiers have in BiGG, VMH, KEGG or MetaCyc, so a group may be only a fragment of its pathway.

1. Glucose-1-phosphate adenylyltransferase (GLGC_Nitrospira_sp__isolate_NOB03), EC 2.7.7.27
   ATP + D-Glucose 1-phosphate + H+ -> ADPglucose + Diphosphate  (cytosol)
   Genes: G_MEX5216645_1 or G_MEX5219766_1 or G_MEX5219890_1

2. Maltose 6  phosphate glucosidase (MAL6PG_Nitrospira_sp__isolate_NOB03), EC 3.2.1.122
   H2O + Maltose 6'-phosphate <-> D-Glucose 6-phosphate + D-Glucose  (cytosol)

3. Maltodextrin glucosidase (maltotriose) (MLTG1_Nitrospira_sp__isolate_NOB03), EC 3.2.1.20
   H2O + Maltotriose -> D-Glucose + Maltose  (cytosol)
   Genes: G_MEX5218836_1

4. Amylomaltase (maltotriose) (AMALT1_Nitrospira_sp__isolate_NOB03), EC 2.4.1.25
   Maltose + Maltotriose -> D-Glucose + Maltotetraose  (cytosol)
   Genes: G_MEX5218867_1 or G_MEX5219980_1

5. Amylomaltase (maltotetraose) (AMALT2_Nitrospira_sp__isolate_NOB03), EC 2.4.1.25
   Maltose + Maltotetraose -> D-Glucose + Maltopentaose  (cytosol)
   Genes: G_MEX5219980_1

6. Amylomaltase (maltopentaose) (AMALT3_Nitrospira_sp__isolate_NOB03), EC 2.4.1.25
   Maltose + Maltopentaose -> D-Glucose + Maltohexaose  (cytosol)
   Genes: G_MEX5219980_1

7. Alpha glucosidase (MALT_Nitrospira_sp__isolate_NOB03), EC 3.2.1.20
   H2O + Maltose -> 2 D-Glucose  (cytosol)
   Genes: G_MEX5218836_1

8. Maltose trehalose isomerase (MTI_Nitrospira_sp__isolate_NOB03), EC 5.4.99.16
   Trehalose <-> Maltose  (cytosol)
   Genes: G_MEX5218902_1

9. B phosphoglucomutase (PGMT_B_Nitrospira_sp__isolate_NOB03), EC 5.4.2.6
   Beta D glucose 6 phosphate <-> Beta D Glucose 1 phosphate  (cytosol)
   Genes: G_MEX5219135_1

10. Trehalose-6-phosphate hydrolase (TRE6PH_Nitrospira_sp__isolate_NOB03), EC 3.2.1.122, 3.2.1.93
   H2O + Alpha,alpha'-Trehalose 6-phosphate -> D-Glucose 6-phosphate + D-Glucose  (cytosol)
   Genes: G_MEX5218836_1

11. Trehalose-phosphatase (TRE6PP_Nitrospira_sp__isolate_NOB03), EC 3.1.3.12
   H2O + Alpha,alpha'-Trehalose 6-phosphate -> Phosphate + Trehalose  (cytosol)
   Genes: G_MEX5218384_1 or G_MEX5218385_1 or G_MEX5219538_1

12. Maltose 6  phosphate glucosidase (MAL6PG_Nitrospiraceae_bacterium_isolate_NOB01), EC 3.2.1.122
   H2O + Maltose 6'-phosphate <-> D-Glucose 6-phosphate + D-Glucose  (cytosol)

13. Maltodextrin glucosidase (maltotriose) (MLTG1_Nitrospiraceae_bacterium_isolate_NOB01), EC 3.2.1.20
   H2O + Maltotriose -> D-Glucose + Maltose  (cytosol)
   Genes: G_MEX5215710_1

14. Amylomaltase (maltotriose) (AMALT1_Nitrospiraceae_bacterium_isolate_NOB01), EC 2.4.1.25
   Maltose + Maltotriose -> D-Glucose + Maltotetraose  (cytosol)
   Genes: G_MEX5215318_1

15. Amylomaltase (maltotetraose) (AMALT2_Nitrospiraceae_bacterium_isolate_NOB01), EC 2.4.1.25
   Maltose + Maltotetraose -> D-Glucose + Maltopentaose  (cytosol)
   Genes: G_MEX5215318_1

16. Amylomaltase (maltopentaose) (AMALT3_Nitrospiraceae_bacterium_isolate_NOB01), EC 2.4.1.25
   Maltose + Maltopentaose -> D-Glucose + Maltohexaose  (cytosol)
   Genes: G_MEX5215318_1

17. Alpha glucosidase (MALT_Nitrospiraceae_bacterium_isolate_NOB01), EC 3.2.1.20
   H2O + Maltose -> 2 D-Glucose  (cytosol)
   Genes: G_MEX5215710_1

18. Maltose trehalose isomerase (MTI_Nitrospiraceae_bacterium_isolate_NOB01), EC 5.4.99.16
   Trehalose <-> Maltose  (cytosol)
   Genes: G_MEX5215403_1

19. B phosphoglucomutase (PGMT_B_Nitrospiraceae_bacterium_isolate_NOB01), EC 5.4.2.6
   Beta D glucose 6 phosphate <-> Beta D Glucose 1 phosphate  (cytosol)
   Genes: G_MEX5213920_1

20. Trehalose-6-phosphate hydrolase (TRE6PH_Nitrospiraceae_bacterium_isolate_NOB01), EC 3.2.1.122, 3.2.1.93
   H2O + Alpha,alpha'-Trehalose 6-phosphate -> D-Glucose 6-phosphate + D-Glucose  (cytosol)
   Genes: G_MEX5215710_1

21. Trehalose-phosphatase (TRE6PP_Nitrospiraceae_bacterium_isolate_NOB01), EC 3.1.3.12
   H2O + Alpha,alpha'-Trehalose 6-phosphate -> Phosphate + Trehalose  (cytosol)
   Genes: G_MEX5215520_1 or G_MEX5215521_1

22. Maltose 6  phosphate glucosidase (MAL6PG_Nitrospiraceae_bacterium_isolate_NOB02), EC 3.2.1.122
   H2O + Maltose 6'-phosphate <-> D-Glucose 6-phosphate + D-Glucose  (cytosol)

23. Maltodextrin glucosidase (maltotriose) (MLTG1_Nitrospiraceae_bacterium_isolate_NOB02), EC 3.2.1.20
   H2O + Maltotriose -> D-Glucose + Maltose  (cytosol)
   Genes: G_MEX5280131_1

24. Amylomaltase (maltotriose) (AMALT1_Nitrospiraceae_bacterium_isolate_NOB02), EC 2.4.1.25
   Maltose + Maltotriose -> D-Glucose + Maltotetraose  (cytosol)
   Genes: G_MEX5281286_1

25. Amylomaltase (maltotetraose) (AMALT2_Nitrospiraceae_bacterium_isolate_NOB02), EC 2.4.1.25
   Maltose + Maltotetraose -> D-Glucose + Maltopentaose  (cytosol)
   Genes: G_MEX5281286_1

26. Amylomaltase (maltopentaose) (AMALT3_Nitrospiraceae_bacterium_isolate_NOB02), EC 2.4.1.25
   Maltose + Maltopentaose -> D-Glucose + Maltohexaose  (cytosol)
   Genes: G_MEX5281286_1

27. Alpha glucosidase (MALT_Nitrospiraceae_bacterium_isolate_NOB02), EC 3.2.1.20
   H2O + Maltose -> 2 D-Glucose  (cytosol)
   Genes: G_MEX5280131_1 or G_MEX5283870_1

28. Maltose trehalose isomerase (MTI_Nitrospiraceae_bacterium_isolate_NOB02), EC 5.4.99.16
   Trehalose <-> Maltose  (cytosol)
   Genes: G_MEX5283148_1

29. B phosphoglucomutase (PGMT_B_Nitrospiraceae_bacterium_isolate_NOB02), EC 5.4.2.6
   Beta D glucose 6 phosphate <-> Beta D Glucose 1 phosphate  (cytosol)
   Genes: G_MEX5280854_1

30. Trehalose-6-phosphate hydrolase (TRE6PH_Nitrospiraceae_bacterium_isolate_NOB02), EC 3.2.1.122, 3.2.1.93
   H2O + Alpha,alpha'-Trehalose 6-phosphate -> D-Glucose 6-phosphate + D-Glucose  (cytosol)
   Genes: G_MEX5283870_1

31. Trehalose-phosphatase (TRE6PP_Nitrospiraceae_bacterium_isolate_NOB02), EC 3.1.3.12
   H2O + Alpha,alpha'-Trehalose 6-phosphate -> Phosphate + Trehalose  (cytosol)
   Genes: G_MEX5281036_1 or G_MEX5281037_1

32. ADPglucose diphosphatase (ADPGLC_Nitrospiraceae_bacterium_isolate_NOB01), EC 3.6.1.13, 3.6.1.21, 3.6.1.9
   ADPglucose + H2O -> AMP + D-Glucose 1-phosphate + 2 H+  (cytosol)

33. Glucose-1-phosphate adenylyltransferase (GLGC_Nitrospiraceae_bacterium_isolate_NOB01), EC 2.7.7.27
   ATP + D-Glucose 1-phosphate + H+ -> ADPglucose + Diphosphate  (cytosol)
   Genes: G_MEX5214615_1 or G_MEX5215400_1

34. ADPglucose diphosphatase (ADPGLC_Nitrospiraceae_bacterium_isolate_NOB02), EC 3.6.1.13, 3.6.1.21, 3.6.1.9
   ADPglucose + H2O -> AMP + D-Glucose 1-phosphate + 2 H+  (cytosol)

35. Glucose-1-phosphate adenylyltransferase (GLGC_Nitrospiraceae_bacterium_isolate_NOB02), EC 2.7.7.27
   ATP + D-Glucose 1-phosphate + H+ -> ADPglucose + Diphosphate  (cytosol)
   Genes: G_MEX5283152_1 or G_MEX5283411_1